A KEGG organism pathway
Organism: Macaca mulatta (rhesus monkey) (Eukaryotes > Animals > Mammals > Primates) (part 4 of 15)
Projected from a reference pathway through KEGG orthologs, so not all of it need apply to this organism.

Reaction sequence 23:
Step 2: (2E,6Z,9Z,12Z,15Z,18Z,21Z)-Tetracosaheptaenoyl-CoA => (3R,6Z,9Z,12Z,15Z,18Z,21Z)-3-Hydroxytetracosahexaenoyl-CoA. (3R,6Z,9Z,12Z,15Z,18Z,21Z)-3-Hydroxytetracosahexaenoyl-CoA <=> (2E,6Z,9Z,12Z,15Z,18Z,21Z)-Tetracosaheptaenoyl-CoA + H2O (R07935, EC 4.2.1.119). Catalysed by (3R)-3-hydroxyacyl-CoA dehydrogenase / 3a,7a,12a-trihydroxy-5b-cholest-24-enoyl-CoA hydratase / enoyl-CoA hydratase 2: HSD17B4.
Step 3: (3R,6Z,9Z,12Z,15Z,18Z,21Z)-3-Hydroxytetracosahexaenoyl-CoA => (6Z,9Z,12Z,15Z,18Z,21Z)-3-Oxotetracosahexaenoyl-CoA. (3R,6Z,9Z,12Z,15Z,18Z,21Z)-3-Hydroxytetracosahexaenoyl-CoA + NAD+ <=> (6Z,9Z,12Z,15Z,18Z,21Z)-3-Oxotetracosahexaenoyl-CoA + NADH + H+ (R07936, EC 1.1.1.-). Catalysed by (3R)-3-hydroxyacyl-CoA dehydrogenase / 3a,7a,12a-trihydroxy-5b-cholest-24-enoyl-CoA hydratase / enoyl-CoA hydratase 2: HSD17B4.
Step 4: (6Z,9Z,12Z,15Z,18Z,21Z)-3-Oxotetracosahexaenoyl-CoA => (4Z,7Z,10Z,13Z,16Z,19Z)-Docosahexaenoyl-CoA. (4Z,7Z,10Z,13Z,16Z,19Z)-Docosahexaenoyl-CoA + Acetyl-CoA <=> CoA + (6Z,9Z,12Z,15Z,18Z,21Z)-3-Oxotetracosahexaenoyl-CoA (R07937, EC 2.3.1.16, 2.3.1.176). Catalysed by acetyl-CoA acyltransferase 1: ACAA1; sterol carrier protein 2: SCP2.
Step 5: New starting compound: (6Z,9Z,12Z,15Z,18Z)-Tetracosapentaenoyl-CoA => (2E,6Z,9Z,12Z,15Z,18Z)-Tetracosahexaenoyl-CoA. (6Z,9Z,12Z,15Z,18Z)-Tetracosapentaenoyl-CoA + Oxygen <=> (2E,6Z,9Z,12Z,15Z,18Z)-Tetracosahexaenoyl-CoA + Hydrogen peroxide (R07950, EC 1.3.3.6). Catalysed by acyl-CoA oxidase: ACOX1, ACOX3.
Step 6: (2E,6Z,9Z,12Z,15Z,18Z)-Tetracosahexaenoyl-CoA => (3R,6Z,9Z,12Z,15Z,18Z)-3-Hydroxytetracosapentaenoyl-CoA. (3R,6Z,9Z,12Z,15Z,18Z)-3-Hydroxytetracosapentaenoyl-CoA <=> (2E,6Z,9Z,12Z,15Z,18Z)-Tetracosahexaenoyl-CoA + H2O (R07951, EC 4.2.1.119). Catalysed by (3R)-3-hydroxyacyl-CoA dehydrogenase / 3a,7a,12a-trihydroxy-5b-cholest-24-enoyl-CoA hydratase / enoyl-CoA hydratase 2: HSD17B4.
Step 7: (3R,6Z,9Z,12Z,15Z,18Z)-3-Hydroxytetracosapentaenoyl-CoA => (6Z,9Z,12Z,15Z,18Z)-3-Oxotetracosapentaenoyl-CoA. (3R,6Z,9Z,12Z,15Z,18Z)-3-Hydroxytetracosapentaenoyl-CoA + NAD+ <=> (6Z,9Z,12Z,15Z,18Z)-3-Oxotetracosapentaenoyl-CoA + NADH + H+ (R07952, EC 1.1.1.-). Catalysed by (3R)-3-hydroxyacyl-CoA dehydrogenase / 3a,7a,12a-trihydroxy-5b-cholest-24-enoyl-CoA hydratase / enoyl-CoA hydratase 2: HSD17B4.
Step 8: (6Z,9Z,12Z,15Z,18Z)-3-Oxotetracosapentaenoyl-CoA => (4Z,7Z,10Z,13Z,16Z)-Docosapentaenoyl-CoA. (4Z,7Z,10Z,13Z,16Z)-Docosapentaenoyl-CoA + Acetyl-CoA <=> CoA + (6Z,9Z,12Z,15Z,18Z)-3-Oxotetracosapentaenoyl-CoA (R07953, EC 2.3.1.16, 2.3.1.176). Catalysed by acetyl-CoA acyltransferase 1: ACAA1; sterol carrier protein 2: SCP2.

Reaction sequence 24:
Step 1: Glycine <=> 5-Aminolevulinate. Succinyl-CoA + Glycine <=> 5-Aminolevulinate + CoA + CO2 (R00830, EC 2.3.1.37). Catalysed by 5-aminolevulinate synthase: ALAS1 (698093), ALAS2 (704727).
Step 2: 5-Aminolevulinate <=> Porphobilinogen. 2 5-Aminolevulinate <=> Porphobilinogen + 2 H2O (R00036, EC 4.2.1.24). Catalysed by porphobilinogen synthase: ALAD (705193).
Step 3: Porphobilinogen <=> Hydroxymethylbilane. 4 Porphobilinogen + H2O <=> Hydroxymethylbilane + 4 Ammonia (R00084, EC 2.5.1.61). Catalysed by hydroxymethylbilane synthase: HMBS (702943).
Step 4: Hydroxymethylbilane <=> Uroporphyrinogen III. Hydroxymethylbilane <=> Uroporphyrinogen III + H2O (R03165, EC 4.2.1.75). Catalysed by uroporphyrinogen-III synthase: UROS (696043).
Step 5: Uroporphyrinogen III <=> Coproporphyrinogen III. Uroporphyrinogen III <=> Coproporphyrinogen III + 4 CO2 (R03197, EC 4.1.1.37). Catalysed by uroporphyrinogen decarboxylase: UROD (705166).
Step 6: Coproporphyrinogen III <=> Protoporphyrinogen IX. Coproporphyrinogen III + Oxygen <=> Protoporphyrinogen IX + 2 CO2 + 2 H2O (R03220, EC 1.3.3.3). Catalysed by coproporphyrinogen III oxidase: CPOX (698849).
Step 7: Protoporphyrinogen IX <=> Protoporphyrin. Protoporphyrinogen IX + 3 Oxygen <=> Protoporphyrin + 3 Hydrogen peroxide (R03222, EC 1.3.3.4). Catalysed by protoporphyrinogen/coproporphyrinogen III oxidase: PPOX (719910).
Step 8: Protoporphyrin <=> Heme. Protoporphyrin + Fe2+ <=> Heme + 2 H+ (R00310, EC 4.98.1.1). Catalysed by protoporphyrin/coproporphyrin ferrochelatase: FECH (695759).

Reaction sequence 25:
Step 1: L-Tryptophan <=> L-Formylkynurenine. L-Tryptophan + Oxygen <=> L-Formylkynurenine (R00678, EC 1.13.11.11, 1.13.11.52). Catalysed by tryptophan 2,3-dioxygenase: TDO2 (699739); indoleamine 2,3-dioxygenase: IDO1 (574370), IDO2 (707424).
Step 2: L-Formylkynurenine <=> L-Kynurenine. L-Formylkynurenine + H2O <=> Formate + L-Kynurenine (R01959, EC 3.5.1.9). Catalysed by arylformamidase: AFMID (715153).
Step 3: L-Kynurenine <=> 3-Hydroxy-L-kynurenine. L-Kynurenine + Oxygen + NADPH + H+ <=> 3-Hydroxy-L-kynurenine + NADP+ + H2O (R01960, EC 1.14.13.9). Catalysed by kynurenine 3-monooxygenase: KMO (707314).
Step 4: 3-Hydroxy-L-kynurenine <=> 3-Hydroxyanthranilate. 3-Hydroxy-L-kynurenine + H2O <=> 3-Hydroxyanthranilate + L-Alanine (R02668, EC 3.7.1.3). Catalysed by kynureninase: KYNU (705179).
Step 5: 3-Hydroxyanthranilate <=> 2-Amino-3-carboxymuconate semialdehyde. 3-Hydroxyanthranilate + Oxygen <=> 2-Amino-3-carboxymuconate semialdehyde (R02665, EC 1.13.11.6). Catalysed by 3-hydroxyanthranilate 3,4-dioxygenase: HAAO (713101).
Step 6: 2-Amino-3-carboxymuconate semialdehyde <=> Quinolinate. Quinolinate + H2O <=> 2-Amino-3-carboxymuconate semialdehyde (R04293). Non-enzymatic.
Step 7: Quinolinate <=> Nicotinate D-ribonucleotide. Nicotinate D-ribonucleotide + Diphosphate + CO2 <=> Quinolinate + 5-Phospho-alpha-D-ribose 1-diphosphate (R03348, EC 2.4.2.19). Catalysed by nicotinate-nucleotide pyrophosphorylase (carboxylating): QPRT (708784).
Step 8: Nicotinate D-ribonucleotide <=> Deamino-NAD+. ATP + Nicotinate D-ribonucleotide <=> Diphosphate + Deamino-NAD+ (R03005, EC 2.7.7.1, 2.7.7.18). Catalysed by nicotinamide mononucleotide adenylyltransferase: NMNAT3 (106992359), NMNAT2 (717648), NMNAT1 (722599).
Step 9: Deamino-NAD+ <=> NAD+. ATP + Deamino-NAD+ + L-Glutamine + H2O <=> AMP + Diphosphate + NAD+ + L-Glutamate (R00257, EC 6.3.5.1). Catalysed by NAD+ synthase (glutamine-hydrolysing): NADSYN1 (707652).

Reaction sequence 26 (genes listed for only part of it):
Step 1: 4-Hydroxybenzoate + all-trans-Polyprenyl diphosphate <=> 4-Hydroxy-3-polyprenylbenzoate. all-trans-Polyprenyl diphosphate + 4-Hydroxybenzoate <=> 4-Hydroxy-3-polyprenylbenzoate + Diphosphate (R05000, EC 2.5.1.39). Catalysed by 4-hydroxybenzoate polyprenyltransferase: COQ2 (707681).
Step 2: 4-Hydroxy-3-polyprenylbenzoate <=> 3,4-Dihydroxy-5-polyprenylbenzoate. 4-Hydroxy-3-polyprenylbenzoate + 2 Reduced [2Fe-2S] ferredoxin + Oxygen + 2 H+ <=> 3,4-Dihydroxy-5-polyprenylbenzoate + 2 Oxidized [2Fe-2S] ferredoxin + H2O (R08770, EC 1.14.15.45). Catalysed by 4-hydroxy-3-polyprenylbenzoate 5-hydroxylase / 2-methoxy-6-polyprenylphenol 4-hydroxylase: COQ6 (698047).
Step 3: 3,4-Dihydroxy-5-polyprenylbenzoate <=> 3-Methoxy-4-hydroxy-5-polyprenylbenzoate. 3,4-Dihydroxy-5-polyprenylbenzoate + S-Adenosyl-L-methionine <=> 3-Methoxy-4-hydroxy-5-polyprenylbenzoate + S-Adenosyl-L-homocysteine (R08771, EC 2.1.1.114). Catalysed by polyprenyldihydroxybenzoate methyltransferase / 3-demethylubiquinol 3-O-methyltransferase: COQ3 (694215).
Step 4: 3-Methoxy-4-hydroxy-5-polyprenylbenzoate <=> 2-Polyprenyl-6-methoxyphenol. 3-Methoxy-4-hydroxy-5-polyprenylbenzoate <=> 2-Polyprenyl-6-methoxyphenol + CO2 (R08772, EC 4.1.1.130). Catalysed by 4-hydroxy-3-methoxy-5-polyprenylbenzoate decarboxylase: COQ4 (717599).
Step 5: 2-Polyprenyl-6-methoxyphenol <=> 2-Methoxy-6-all-trans-polyprenyl-1,4-benzoquinol. 2-Polyprenyl-6-methoxyphenol + 2 Reduced [2Fe-2S] ferredoxin + Oxygen + 2 H+ <=> 2-Methoxy-6-all-trans-polyprenyl-1,4-benzoquinol + 2 Oxidized [2Fe-2S] ferredoxin + H2O (R13426, EC 1.14.15.46). Catalysed by 4-hydroxy-3-polyprenylbenzoate 5-hydroxylase / 2-methoxy-6-polyprenylphenol 4-hydroxylase: COQ6.
Step 6: 2-Methoxy-6-all-trans-polyprenyl-1,4-benzoquinol <=> 5-Methoxy-2-methyl-3-(all-trans-polyprenyl)benzene-1,4-diol. S-Adenosyl-L-methionine + 2-Methoxy-6-all-trans-polyprenyl-1,4-benzoquinol <=> S-Adenosyl-L-homocysteine + 5-Methoxy-2-methyl-3-(all-trans-polyprenyl)benzene-1,4-diol (R09737, EC 2.1.1.201). Catalysed by 2-methoxy-6-polyprenyl-1,4-benzoquinol methylase: COQ5 (100430282).
Step 7: 5-Methoxy-2-methyl-3-(all-trans-polyprenyl)benzene-1,4-diol => 2-Polyprenyl-3-methyl-6-methoxy-1,4-benzoquinone. Reaction R13456. No gene is listed for this step.
Step 8: 2-Polyprenyl-3-methyl-6-methoxy-1,4-benzoquinone <=> 2-Polyprenyl-3-methyl-5-hydroxy-6-methoxy-1,4-benzoquinone. 2-Polyprenyl-3-methyl-6-methoxy-1,4-benzoquinone + NADH + Oxygen <=> 2-Polyprenyl-3-methyl-5-hydroxy-6-methoxy-1,4-benzoquinone + NAD+ + H2O (R13408, EC 1.14.13.253). Catalysed by 3-demethoxyubiquinone 3-hydroxylase (NADH): COQ7 (693931).
Step 9: 2-Polyprenyl-3-methyl-5-hydroxy-6-methoxy-1,4-benzoquinone <=> Ubiquinone. 2-Polyprenyl-3-methyl-5-hydroxy-6-methoxy-1,4-benzoquinone + S-Adenosyl-L-methionine <=> Ubiquinone + S-Adenosyl-L-homocysteine (R08781, EC 2.1.1.64). Catalysed by polyprenyldihydroxybenzoate methyltransferase / 3-demethylubiquinol 3-O-methyltransferase: COQ3.

Reaction sequence 27:
Step 1: L-Tryptophan <=> L-Formylkynurenine. Reaction R00678 (TDO2, IDO1, IDO2), as in step 1 of reaction sequence 25.
Step 2: L-Formylkynurenine <=> L-Kynurenine. Reaction R01959 (AFMID), as in step 2 of reaction sequence 25.
Step 3: L-Kynurenine <=> 3-Hydroxy-L-kynurenine. Reaction R01960 (KMO), as in step 3 of reaction sequence 25.
Step 4: 3-Hydroxy-L-kynurenine <=> 3-Hydroxyanthranilate. Reaction R02668 (KYNU), as in step 4 of reaction sequence 25.
Step 5: 3-Hydroxyanthranilate <=> 2-Amino-3-carboxymuconate semialdehyde. Reaction R02665 (HAAO), as in step 5 of reaction sequence 25.
Step 6: 2-Amino-3-carboxymuconate semialdehyde <=> 2-Aminomuconate semialdehyde. 2-Amino-3-carboxymuconate semialdehyde <=> 2-Aminomuconate semialdehyde + CO2 (R04323, EC 4.1.1.45). Catalysed by aminocarboxymuconate-semialdehyde decarboxylase: ACMSD (708917).
Step 7: 2-Aminomuconate semialdehyde <=> 2-Aminomuconate. 2-Aminomuconate semialdehyde + NAD+ + H2O <=> 2-Aminomuconate + H+ + NADH (R03889, EC 1.2.1.32). Catalysed by aminomuconate-semialdehyde dehydrogenase: ALDH8A1 (712386).

Reaction sequence 28:
Step 1: Acetyl-CoA <=> Acetoacetyl-CoA. Reaction R00238 (ACAT2, ACAT1, ACAA2, HADHB, ACAA1), as in step 28 of reaction sequence 3.
Step 2: Acetoacetyl-CoA + Acetyl-CoA <=> (S)-3-Hydroxy-3-methylglutaryl-CoA. (S)-3-Hydroxy-3-methylglutaryl-CoA + CoA <=> Acetyl-CoA + H2O + Acetoacetyl-CoA (R01978, EC 2.3.3.10). Catalysed by hydroxymethylglutaryl-CoA synthase: HMGCS1 (702553), HMGCS2 (713541).
Step 3: (S)-3-Hydroxy-3-methylglutaryl-CoA <=> (R)-Mevalonate. (R)-Mevalonate + CoA + 2 NADP+ <=> (S)-3-Hydroxy-3-methylglutaryl-CoA + 2 NADPH + 2 H+ (R02082, EC 1.1.1.34). Catalysed by hydroxymethylglutaryl-CoA reductase (NADPH): HMGCR (705479).
Step 4: (R)-Mevalonate <=> (R)-5-Phosphomevalonate. ATP + (R)-Mevalonate <=> ADP + (R)-5-Phosphomevalonate (R02245, EC 2.7.1.36). Catalysed by mevalonate kinase: MVK (707645).
Step 5: (R)-5-Phosphomevalonate <=> (R)-5-Diphosphomevalonate. ATP + (R)-5-Phosphomevalonate <=> ADP + (R)-5-Diphosphomevalonate (R03245, EC 2.7.4.2). Catalysed by phosphomevalonate kinase: PMVK (717014).
Step 6: (R)-5-Diphosphomevalonate <=> Isopentenyl diphosphate. ATP + (R)-5-Diphosphomevalonate <=> ADP + Orthophosphate + Isopentenyl diphosphate + CO2 (R01121, EC 4.1.1.33). Catalysed by diphosphomevalonate decarboxylase: MVD (696865).
Step 7: Isopentenyl diphosphate <=> Dimethylallyl diphosphate (R01123, EC 5.3.3.2). Catalysed by isopentenyl-diphosphate Delta-isomerase: IDI1 (710052), 722029.

Reaction sequence 29:
Step 1: Cholesterol <=> 20alpha-Hydroxycholesterol. Cholesterol + Oxygen + 2 H+ + 2 Reduced adrenal ferredoxin <=> 20alpha-Hydroxycholesterol + H2O + 2 Oxidized adrenal ferredoxin (R01454, EC 1.14.15.6). Catalysed by cholesterol monooxygenase (side-chain-cleaving): CYP11A1 (708065).
Step 2: 20alpha-Hydroxycholesterol <=> 20alpha,22beta-Dihydroxycholesterol. 20alpha-Hydroxycholesterol + Oxygen + 2 Reduced adrenal ferredoxin + 2 H+ <=> 20alpha,22beta-Dihydroxycholesterol + H2O + 2 Oxidized adrenal ferredoxin (R04854, EC 1.14.15.6). Catalysed by cholesterol monooxygenase (side-chain-cleaving): CYP11A1.
Step 3: From the substrate of step 1: Cholesterol <=> 22(R)-Hydroxycholesterol. Cholesterol + Oxygen + 2 Reduced adrenal ferredoxin + 2 H+ <=> 22(R)-Hydroxycholesterol + H2O + 2 Oxidized adrenal ferredoxin (R02723, EC 1.14.15.6). Catalysed by cholesterol monooxygenase (side-chain-cleaving): CYP11A1.
Step 4: 22(R)-Hydroxycholesterol <=> 20alpha,22beta-Dihydroxycholesterol. 22(R)-Hydroxycholesterol + Oxygen + 2 Reduced adrenal ferredoxin + 2 H+ <=> 20alpha,22beta-Dihydroxycholesterol + H2O + 2 Oxidized adrenal ferredoxin (R04855, EC 1.14.15.6). Catalysed by cholesterol monooxygenase (side-chain-cleaving): CYP11A1.
Step 5: 20alpha,22beta-Dihydroxycholesterol <=> Pregnenolone. 20alpha,22beta-Dihydroxycholesterol + Oxygen + 2 Reduced adrenal ferredoxin + 2 H+ <=> 4-Methylpentanal + Pregnenolone + 2 H2O + 2 Oxidized adrenal ferredoxin (R03933, EC 1.14.15.6). Catalysed by cholesterol monooxygenase (side-chain-cleaving): CYP11A1.
Step 6: Pregnenolone <=> Progesterone. Pregnenolone + NAD+ <=> Progesterone + NADH + H+ (R02216, EC 1.1.1.145, 5.3.3.1). Catalysed by 3beta-hydroxy-Delta5-steroid dehydrogenase / steroid Delta-isomerase: HSD3B2, HSD3B1, 713272, 715337.

Reaction sequence 30:
Step 1: Pregnenolone <=> 17alpha-Hydroxypregnenolone. Reaction R03783 (CYP17A1), as in step 1 of reaction sequence 13.
Step 2: 17alpha-Hydroxypregnenolone <=> Dehydroepiandrosterone. 17alpha-Hydroxypregnenolone + [Reduced NADPH---hemoprotein reductase] + Oxygen <=> Dehydroepiandrosterone + Acetate + [Oxidized NADPH---hemoprotein reductase] + H2O (R08517, EC 1.14.14.32). Catalysed by steroid 17alpha-monooxygenase / 17alpha-hydroxyprogesterone deacetylase: CYP17A1.
Step 3: Dehydroepiandrosterone <=> Androstenedione. Dehydroepiandrosterone + NAD+ <=> Androstenedione + NADH + H+ (R01837, EC 1.1.1.145, 5.3.3.1). Catalysed by 3beta-hydroxy-Delta5-steroid dehydrogenase / steroid Delta-isomerase: HSD3B2, HSD3B1, 713272, 715337.
Step 4: Androstenedione <=> 19-Hydroxyandrost-4-ene-3,17-dione. Androstenedione + [Reduced NADPH---hemoprotein reductase] + Oxygen <=> 19-Hydroxyandrost-4-ene-3,17-dione + [Oxidized NADPH---hemoprotein reductase] + H2O (R01840, EC 1.14.14.14). Catalysed by aromatase: CYP19A1 (678697).
Step 5: 19-Hydroxyandrost-4-ene-3,17-dione <=> 19-Oxoandrost-4-ene-3,17-dione. 19-Hydroxyandrost-4-ene-3,17-dione + [Reduced NADPH---hemoprotein reductase] + Oxygen <=> 19-Oxoandrost-4-ene-3,17-dione + [Oxidized NADPH---hemoprotein reductase] + 2 H2O (R04759, EC 1.14.14.14). Catalysed by aromatase: CYP19A1.
Step 6: 19-Oxoandrost-4-ene-3,17-dione <=> Estrone. 19-Oxoandrost-4-ene-3,17-dione + Oxygen + [Reduced NADPH---hemoprotein reductase] <=> Estrone + Formate + [Oxidized NADPH---hemoprotein reductase] + H2O (R02351, EC 1.14.14.14). Catalysed by aromatase: CYP19A1.

Reaction sequence 31:
Step 1: Uracil <=> 5,6-Dihydrouracil. 5,6-Dihydrouracil + NADP+ <=> Uracil + NADPH + H+ (R00978, EC 1.3.1.2). Catalysed by dihydropyrimidine dehydrogenase (NADP+): DPYD (715672).
Step 2: 5,6-Dihydrouracil <=> 3-Ureidopropionate. 5,6-Dihydrouracil + H2O <=> 3-Ureidopropionate (R02269, EC 3.5.2.2). Catalysed by dihydropyrimidinase: DPYS (695342).
Step 3: 3-Ureidopropionate <=> beta-Alanine. 3-Ureidopropionate + H2O <=> beta-Alanine + CO2 + Ammonia (R00905, EC 3.5.1.6). Catalysed by beta-ureidopropionase: UPB1 (707752).
Step 4: New starting compound: Thymine <=> (R)-5,6-Dihydrothymine. (R)-5,6-Dihydrothymine + NADP+ <=> Thymine + NADPH + H+ (R01415, EC 1.3.1.2). Catalysed by dihydropyrimidine dehydrogenase (NADP+): DPYD.
Step 5: (R)-5,6-Dihydrothymine <=> (R)-3-Ureidoisobutyrate. (R)-5,6-Dihydrothymine + H2O <=> (R)-3-Ureidoisobutyrate (R03055, EC 3.5.2.2). Catalysed by dihydropyrimidinase: DPYS.
Step 6: (R)-3-Ureidoisobutyrate <=> (R)-3-Amino-2-methylpropanoate. (R)-3-Ureidoisobutyrate + H2O <=> (R)-3-Amino-2-methylpropanoate + CO2 + Ammonia (R04666, EC 3.5.1.6). Catalysed by beta-ureidopropionase: UPB1.

Reaction sequence 32:
Step 1: [Protein]-L-serine + UDP-N-acetyl-D-galactosamine <=> Tn antigen. UDP-N-acetyl-D-galactosamine + [Protein]-L-serine <=> UDP + Tn antigen (R05907, EC 2.4.1.41). Catalysed by polypeptide N-acetylgalactosaminyltransferase: GALNT4 (100430612), GALNT15 (694784), GALNT6 (695019), GALNT17 (695207), GALNTL6 (695898), GALNT13 (696337), GALNT7 (696924), GALNT5 (697430), GALNT18 (701790), GALNT14 (705068), GALNT3 (707605), GALNT1 (708930), GALNT9 (710382), GALNT10 (714287), GALNT2 (714371), GALNT16 (714574), GALNT12 (715128), GALNT11 (715572), GALNTL5 (716567), GALNT8 (721912).
Step 2: Tn antigen <=> Thomsen-Friedenreich antigen. UDP-D-galactose + Tn antigen <=> UDP + Thomsen-Friedenreich antigen (R05908, EC 2.4.1.122). Catalysed by glycoprotein-N-acetylgalactosamine 3-beta-galactosyltransferase: C1GALT1 (696870); C1GALT1-specific chaperone 1: C1GALT1C1 (696662), C1GALT1C1L (704348).
Step 3: Thomsen-Friedenreich antigen <=> (Gal)1 (GalNAc)1 (GlcNAc)1 (Ser/Thr)1. UDP-N-acetyl-D-glucosamine + Thomsen-Friedenreich antigen <=> UDP + G00025 (R05912, EC 2.4.1.102). Catalysed by beta-1,3-galactosyl-O-glycosyl-glycoprotein beta-1,6-N-acetylglucosaminyltransferase: GCNT1 (704639); N-acetylglucosaminyltransferase 3, mucin type: GCNT3 (702754); beta-1,6-N-acetylglucosaminyltransferase 4: GCNT4 (705107).
Step 4: From the product of step 1: Tn antigen <=> (GalNAc)1 (GlcNAc)1 (Ser/Thr)1. UDP-N-acetyl-D-glucosamine + Tn antigen <=> UDP + G00028 (R05909, EC 2.4.1.147). Catalysed by acetylgalactosaminyl-O-glycosyl-glycoprotein beta-1,3-N-acetylglucosaminyltransferase: B3GNT6 (697946).
Step 5: (GalNAc)1 (GlcNAc)1 (Ser/Thr)1 <=> (GalNAc)1 (GlcNAc)2 (Ser/Thr)1. UDP-N-acetyl-D-glucosamine + G00028 <=> UDP + G00029 (R05915, EC 2.4.1.148). Catalysed by N-acetylglucosaminyltransferase 3, mucin type: GCNT3.
Step 6: From the product of step 1: Tn antigen <=> (GalNAc)1 (GlcNAc)1 (Ser/Thr)1. UDP-N-acetyl-D-glucosamine + Tn antigen <=> UDP + G00031 (R05910, EC 2.4.1.102). Catalysed by beta-1,3-galactosyl-O-glycosyl-glycoprotein beta-1,6-N-acetylglucosaminyltransferase: GCNT1.

Reaction sequence 33:
Step 1: L-Tyrosine <=> 3-(4-Hydroxyphenyl)pyruvate. L-Tyrosine + 2-Oxoglutarate <=> 3-(4-Hydroxyphenyl)pyruvate + L-Glutamate (R00734, EC 2.6.1.1, 2.6.1.5). Catalysed by tyrosine aminotransferase: TAT; aspartate aminotransferase, cytoplasmic: GOT1L1 (703277), GOT1 (708434); aspartate aminotransferase, mitochondrial: GOT2 (707896). Alternatively: L-Tyrosine + H2O + Oxygen <=> 3-(4-Hydroxyphenyl)pyruvate + Ammonia + Hydrogen peroxide (R00729, EC 1.4.3.2). Catalysed by L-amino-acid oxidase: IL4I1 (719114).
Step 2: 3-(4-Hydroxyphenyl)pyruvate <=> Homogentisate. 3-(4-Hydroxyphenyl)pyruvate + Oxygen <=> Homogentisate + CO2 (R02521, EC 1.13.11.27). Catalysed by 4-hydroxyphenylpyruvate dioxygenase: HPD (700940).
Step 3: Homogentisate <=> 4-Maleylacetoacetate. Homogentisate + Oxygen <=> 4-Maleylacetoacetate (R02519, EC 1.13.11.5). Catalysed by homogentisate 1,2-dioxygenase: HGD (713499).
Step 4: 4-Maleylacetoacetate <=> 4-Fumarylacetoacetate (R03181, EC 5.2.1.2). Catalysed by maleylacetoacetate isomerase: GSTZ1 (705723).
Step 5: 4-Fumarylacetoacetate <=> Acetoacetate + Fumarate. Acetoacetate + Fumarate <=> 4-Fumarylacetoacetate + H2O (R01364, EC 3.7.1.2). Catalysed by fumarylacetoacetase: FAH (712716).

Reaction sequence 34:
Step 1: GTP <=> Formamidopyrimidine nucleoside triphosphate. GTP + H2O <=> Formamidopyrimidine nucleoside triphosphate (R00428, EC 3.5.4.16). Catalysed by GTP cyclohydrolase IA: GCH1 (695675).
Step 2: Formamidopyrimidine nucleoside triphosphate <=> 2,5-Diaminopyrimidine nucleoside triphosphate. Formamidopyrimidine nucleoside triphosphate + H2O <=> 2,5-Diaminopyrimidine nucleoside triphosphate + Formate (R05046, EC 3.5.4.16). Catalysed by GTP cyclohydrolase IA: GCH1.
Step 3: 2,5-Diaminopyrimidine nucleoside triphosphate <=> 2,5-Diamino-6-(5'-triphosphoryl-3',4'-trihydroxy-2'-oxopentyl)-amino-4-oxopyrimidine (R05048, EC 3.5.4.16). Catalysed by GTP cyclohydrolase IA: GCH1.
Step 4: 2,5-Diamino-6-(5'-triphosphoryl-3',4'-trihydroxy-2'-oxopentyl)-amino-4-oxopyrimidine <=> 7,8-Dihydroneopterin 3'-triphosphate. 7,8-Dihydroneopterin 3'-triphosphate + H2O <=> 2,5-Diamino-6-(5'-triphosphoryl-3',4'-trihydroxy-2'-oxopentyl)-amino-4-oxopyrimidine (R04639, EC 3.5.4.16). Catalysed by GTP cyclohydrolase IA: GCH1.
Step 5: 7,8-Dihydroneopterin 3'-triphosphate <=> 6-Pyruvoyltetrahydropterin. 7,8-Dihydroneopterin 3'-triphosphate <=> 6-Pyruvoyltetrahydropterin + Triphosphate (R04286, EC 4.2.3.12). Catalysed by 6-pyruvoyltetrahydropterin/6-carboxytetrahydropterin synthase: PTS (711642).
Step 6: 6-Pyruvoyltetrahydropterin <=> Tetrahydrobiopterin. Tetrahydrobiopterin + 2 NADP+ <=> 6-Pyruvoyltetrahydropterin + 2 NADPH + 2 H+ (R08208, EC 1.1.1.153). Catalysed by sepiapterin reductase: SPR (705317).

Reaction sequence 35:
Step 1: UDP <=> dUDP. Reaction R02018 (RRM1, RRM2, RRM2B), as in step 7 of reaction sequence 21.
Step 2: dUDP <=> dUTP. Reaction R02331 (NME1, NME2, NME4, NME7, NME6, NME3, AK9), as in step 8 of reaction sequence 21.
Step 3: dUTP <=> dUMP. dUTP + H2O <=> dUMP + Diphosphate (R02100, EC 3.6.1.23). Catalysed by dUTP diphosphatase: DUT (714401).
Step 4: dUMP <=> dTMP. dUMP + 5,10-Methylenetetrahydrofolate <=> Dihydrofolate + dTMP (R02101, EC 2.1.1.45). Catalysed by thymidylate synthase: TYMS (697580).
Step 5: dTMP <=> dTDP. ATP + dTMP <=> ADP + dTDP (R02094, EC 2.7.4.9). Catalysed by dTMP kinase: DTYMK (701781).
Step 6: dTDP <=> dTTP. ATP + dTDP <=> ADP + dTTP (R02093, EC 2.7.4.6). Catalysed by nucleoside-diphosphate kinase: NME1, NME2, NME4, NME7, NME6, NME3; adenylate/nucleoside-diphosphate kinase: AK9.

Reaction sequence 36:
Step 1: UDP-N-acetyl-alpha-D-glucosamine <=> N-Acetyl-D-mannosamine. UDP-N-acetyl-alpha-D-glucosamine + H2O <=> N-Acetyl-D-mannosamine + UDP (R00414, EC 3.2.1.183). Catalysed by bifunctional UDP-N-acetylglucosamine 2-epimerase / N-acetylmannosamine kinase: GNE (693525).
Step 2: N-Acetyl-D-mannosamine <=> N-Acetyl-D-mannosamine 6-phosphate. ATP + N-Acetyl-D-mannosamine <=> ADP + N-Acetyl-D-mannosamine 6-phosphate (R02705, EC 2.7.1.60). Catalysed by bifunctional UDP-N-acetylglucosamine 2-epimerase / N-acetylmannosamine kinase: GNE.
Step 3: N-Acetyl-D-mannosamine 6-phosphate <=> N-Acetylneuraminate 9-phosphate. N-Acetylneuraminate 9-phosphate + Orthophosphate <=> N-Acetyl-D-mannosamine 6-phosphate + Phosphoenolpyruvate + H2O (R04435, EC 2.5.1.56, 2.5.1.57). Catalysed by sialic acid synthase: NANS (715459).
Step 4: N-Acetylneuraminate 9-phosphate <=> N-Acetylneuraminate. N-Acetylneuraminate 9-phosphate + H2O <=> N-Acetylneuraminate + Orthophosphate (R01805, EC 3.1.3.29). Catalysed by N-acylneuraminate-9-phosphatase: NANP (706491).
Step 5: N-Acetylneuraminate <=> CMP-N-acetylneuraminate. CTP + N-Acetylneuraminate <=> Diphosphate + CMP-N-acetylneuraminate (R01117, EC 2.7.7.43). Catalysed by N-acylneuraminate/3-deoxy-D-glycero-D-galacto-nononate cytidylyltransferase: CMAS (706604).
Step 6: CMP-N-acetylneuraminate <=> CMP-N-glycoloylneuraminate. CMP-N-acetylneuraminate + 2 Ferrocytochrome b5 + Oxygen + 2 H+ <=> CMP-N-glycoloylneuraminate + 2 Ferricytochrome b5 + H2O (R01115, EC 1.14.18.2). Catalysed by CMP-N-acetylneuraminate monooxygenase: CMAH (574186).

Reaction sequence 37:
Step 1: Pregnenolone <=> 17alpha-Hydroxypregnenolone. Reaction R03783 (CYP17A1), as in step 1 of reaction sequence 13.
Step 2: 17alpha-Hydroxypregnenolone <=> Dehydroepiandrosterone. Reaction R08517 (CYP17A1), as in step 2 of reaction sequence 30.
Step 3: Dehydroepiandrosterone <=> Androstenedione. Reaction R01837 (HSD3B2, HSD3B1, 713272, 715337), as in step 3 of reaction sequence 30.
Step 4: Androstenedione <=> Testosterone. Testosterone + NAD+ <=> Androstenedione + NADH + H+ (R01836, EC 1.1.1.239, 1.1.1.51). Catalysed by aldo-keto reductase family 1 member C3: 100430336, 711440, AKR1C8, 722496; 17beta-estradiol 17-dehydrogenase / 3alpha(17beta)-hydroxysteroid dehydrogenase (NAD+): HSD17B2 (714282); 17beta-estradiol 17-dehydrogenase / all-trans-retinol dehydrogenase (NAD+) / 3alpha(17beta)-hydroxysteroid dehydrogenase (NAD+): HSD17B6; 17beta-estradiol 17-dehydrogenase / 3alpha(17beta)-hydroxysteroid dehydrogenase (NAD+) / 3-oxoacyl-[acyl-carrier protein] reductase alpha subunit: HSD17B8 (718119). Alternatively: Testosterone + NADP+ <=> Androstenedione + NADPH + H+ (R01838, EC 1.1.1.51, 1.1.1.64). Catalysed by aldo-keto reductase family 1 member C3: 100430336, 711440, AKR1C8, 722496; testosterone 17beta-dehydrogenase (NADP+): HSD17B3.
Step 5: Testosterone <=> Dihydrotestosterone. Dihydrotestosterone + NADP+ <=> Testosterone + NADPH + H+ (R02497, EC 1.3.1.22). Catalysed by 3-oxo-5-alpha-steroid 4-dehydrogenase 1: SRD5A1; 3-oxo-5-alpha-steroid 4-dehydrogenase 2: SRD5A2 (705676); 3-oxo-5-alpha-steroid 4-dehydrogenase 3 / polyprenol reductase: SRD5A3 (696381).

Reaction sequence 38:
Step 1: Progesterone <=> 17alpha-Hydroxyprogesterone. Progesterone + [Reduced NADPH---hemoprotein reductase] + Oxygen <=> 17alpha-Hydroxyprogesterone + [Oxidized NADPH---hemoprotein reductase] + H2O (R02211, EC 1.14.14.19). Catalysed by steroid 17alpha-monooxygenase / 17alpha-hydroxyprogesterone deacetylase: CYP17A1.
Step 2: 17alpha-Hydroxyprogesterone <=> 11-Deoxycortisol. 17alpha-Hydroxyprogesterone + [Reduced NADPH---hemoprotein reductase] + Oxygen <=> 11-Deoxycortisol + [Oxidized NADPH---hemoprotein reductase] + H2O (R03326, EC 1.14.14.16). Catalysed by steroid 21-monooxygenase: CYP21A2 (717020).
Step 3: 11-Deoxycortisol <=> Cortisol. 11-Deoxycortisol + 2 Reduced ferredoxin + Oxygen + 2 H+ <=> Cortisol + 2 Oxidized ferredoxin + H2O (R02843, EC 1.14.15.4). Catalysed by steroid 11beta-monooxygenase: CYP11B1 (695793); steroid 11beta-monooxygenase / corticosterone 18-monooxygenase: CYP11B2 (695914).
Step 4: Cortisol <=> Cortisone. Cortisol + NAD+ <=> Cortisone + NADH + H+ (R02834, EC 1.1.1.-). Catalysed by corticosteroid 11-beta-dehydrogenase isozyme 2: HSD11B2 (574396). Alternatively: Cortisol + NADP+ <=> Cortisone + NADPH + H+ (R02836, EC 1.1.1.146). Catalysed by corticosteroid 11-beta-dehydrogenase isozyme 1: HSD11B1 (574322), HSD11B1L (696612).

Reaction sequence 39:
Step 1: Ammonia <=> Carbamoyl phosphate. 2 ATP + Ammonia + CO2 + H2O <=> 2 ADP + Orthophosphate + Carbamoyl phosphate (R00149, EC 6.3.4.16). Catalysed by carbamoyl-phosphate synthase (ammonia): CPS1 (711806).
Step 2: Carbamoyl phosphate + L-Ornithine <=> L-Citrulline. Carbamoyl phosphate + L-Ornithine <=> Orthophosphate + L-Citrulline (R01398, EC 2.1.3.3). Catalysed by ornithine carbamoyltransferase: OTC (698428).
Step 3: L-Citrulline + L-Aspartate <=> N-(L-Arginino)succinate. ATP + L-Citrulline + L-Aspartate <=> AMP + Diphosphate + N-(L-Arginino)succinate (R01954, EC 6.3.4.5). Catalysed by argininosuccinate synthase: 702037, ASS1 (716168).
Step 4: N-(L-Arginino)succinate <=> L-Arginine + Fumarate. N-(L-Arginino)succinate <=> Fumarate + L-Arginine (R01086, EC 4.3.2.1). Catalysed by argininosuccinate lyase: ASL (697109).
Step 5: L-Arginine <=> L-Ornithine + Urea. L-Arginine + H2O <=> L-Ornithine + Urea (R00551, EC 3.5.3.1). Catalysed by arginase: ARG1 (710410), ARG2 (711033).

Reaction sequence 40:
Step 1: IMP <=> Xanthosine 5'-phosphate. IMP + NAD+ + H2O <=> Xanthosine 5'-phosphate + NADH + H+ (R01130, EC 1.1.1.205). Catalysed by IMP dehydrogenase: 698764, IMPDH1 (701039), 708155, IMPDH2 (708307).

The pathway described above: Metabolic pathways - Macaca mulatta (rhesus monkey)
KEGG pathway mcc01100
